Pathway: Glycerophospholipid metabolism - Brachyspira hyodysenteriae WA1
KEGG pathway bhy00564
Organism: Brachyspira hyodysenteriae WA1 (Prokaryotes > Bacteria > Spirochaetota > Brachyspira)
The steps and any description are KEGG's general ones. This genome's genes are matched to them by orthology.
Class: Metabolism > Lipid metabolism

[Reactions]
Phosphatidate => CDP-diacylglycerol. CTP + Phosphatidate <=> Diphosphate + CDP-diacylglycerol (R01799, EC 2.7.7.41). Catalysed by phosphatidate cytidylyltransferase: cdsA (BHWA1_00196).
sn-Glycerol 3-phosphate <=> Glycerone phosphate. sn-Glycerol 3-phosphate + NAD+ <=> Glycerone phosphate + NADH + H+ (R00842, EC 1.1.1.94). Catalysed by glycerol-3-phosphate dehydrogenase (NAD(P)+): gspA (BHWA1_00500).
1-Acyl-sn-glycerol 3-phosphate => Phosphatidate. Phosphatidate + CoA <=> 1-Acyl-sn-glycerol 3-phosphate + Acyl-CoA (R02241, EC 2.3.1.51). Catalysed by 1-acyl-sn-glycerol-3-phosphate acyltransferase: plsC (BHWA1_00792).
sn-Glycerol 3-phosphate <=> Glycerone phosphate. sn-Glycerol 3-phosphate + NADP+ <=> Glycerone phosphate + NADPH + H+ (R00844, EC 1.1.1.94). Catalysed by glycerol-3-phosphate dehydrogenase (NAD(P)+): gspA.
sn-Glycerol 3-phosphate <=> Glycerone phosphate. sn-Glycerol 3-phosphate + FAD <=> Glycerone phosphate + FADH2 (R00848, EC 1.1.5.3). Catalysed by glycerol-3-phosphate dehydrogenase: BHWA1_01467, BHWA1_01959.
sn-Glycerol 3-phosphate => 1-Acyl-sn-glycerol 3-phosphate. Acyl phosphate + sn-Glycerol 3-phosphate <=> 1-Acyl-sn-glycerol 3-phosphate + Orthophosphate (R12241, EC 2.3.1.275). Catalysed by acyl phosphate:glycerol-3-phosphate acyltransferase: BHWA1_01735.
CDP-diacylglycerol + Phosphatidylglycerol => Cardiolipin. Phosphatidylglycerol + CDP-diacylglycerol <=> Cardiolipin + CMP (R02030, EC 2.7.8.41). Catalysed by cardiolipin synthase (CMP-forming): pgsA (BHWA1_02659).
Phosphatidylglycerol => Cardiolipin. 2 Phosphatidylglycerol <=> Cardiolipin + Glycerol (R07390, EC 2.7.8.-). Catalysed by cardiolipin synthase A/B: clsD (BHWA1_00420).

[Compounds on the reference map, across all species]
Acyl-CoA; L-Serine; Acetaldehyde; sn-Glycerol 3-phosphate; Glycerone phosphate; Choline; Phosphatidylcholine; Ethanolamine; CDP-diacylglycerol; CDP-choline; Phosphatidylglycerol; Ethanolamine phosphate; Phosphatidylethanolamine; Phosphatidate; CDP-glycerol; CDP-ethanolamine; Choline phosphate; sn-Glycerol 1-phosphate; 1,2-Diacyl-sn-glycerol; sn-Glycero-3-phosphocholine; 1-Acyl-sn-glycerol 3-phosphate; 1-Phosphatidyl-D-myo-inositol; N-Methylethanolamine phosphate; sn-Glycero-3-phosphoethanolamine; Phosphatidyl-N-methylethanolamine; Acetylcholine; Phosphatidylserine; Acylglycerone phosphate; 1-Acylglycerophosphoinositol; L-Serine-phosphoethanolamine; Phosphatidylglycerophosphate; 2-Acyl-sn-glycerol 3-phosphate; 1-Acyl-sn-glycero-3-phosphocholine; 2-Acyl-sn-glycero-3-phosphocholine; Phosphatidyl-N-dimethylethanolamine; 1-Acyl-sn-glycero-3-phosphoethanolamine; 3-(O-Geranylgeranyl)-sn-glycerol 1-phosphate; 2,3-Bis-(O-geranylgeranyl)-sn-glycerol 1-phosphate; 2-Acyl-sn-glycero-3-phosphoethanolamine; 2-Acyl-sn-glycero-3-phosphoserine; Aminoacyl-phosphatidylglycerol; Cardiolipin; Triethanolamine; Diethanolamine; Phosphodimethylethanolamine; CDP-2,3-bis-(O-geranylgeranyl)-sn-glycerol; 1-Acyl-sn-glycero-3-phosphoserine; 1-Acyl-sn-glycero-3-phosphoglycerol; Monolysocardiolipin; Diacylglycerylhomoserine; Diacylglyceryl-N,N,N-trimethylhomoserine; 2,3-Bis-(O-geranylgeranyl)-sn-glycero-1-phospho-L-serine; 2,3-Bis-(O-phytanyl)-sn-glycerol 1-phosphate; Heptaprenylglyceryl phosphate; Heptaprenylglycerol; Diacetylheptaprenylglycerol

[Related pathways]
Glycolysis / Gluconeogenesis; Glycine, serine and threonine metabolism; Glycerolipid metabolism; Inositol phosphate metabolism; Pyruvate metabolism
